One subsystem of C2M11 (sirno/niche_expansion_data), a genome-scale metabolic model of an organism or community that the file does not name: 3 reactions and 3 genes.
The model file names no subsystems; reactions are grouped by the subsystem or pathway that their identifiers have in BiGG, VMH, KEGG or MetaCyc, so a group may be only a fragment of its pathway.

1. Glycine-cleavage complex, EC 1.4.4.2
   Glycine + H+ + Lipoylprotein → CO2 + S Aminomethyldihydrolipoylprotein  (cytosol)
   Genes: SEED_fig_6666666_304725_peg_1410

2. 2-Oxobutanoate dehydrogenase, cytosolic
   2-Oxobutanoate + CoA + NAD+ → CO2 + NADH + Propanoyl-CoA  (cytosol)
   Genes: SEED_fig_6666666_304725_peg_2081

3. SER AL, EC 4.3.1.19
   L-Serine → H+ + Pyruvate + Ammonia  (cytosol)
   Genes: SEED_fig_6666666_304725_peg_2851

Subsystem: Glycine, serine and threonine metabolism